A KEGG organism pathway
Organism: Winmispira thermophila DSM 6578 (Prokaryotes > Bacteria > Spirochaetota > Winmispira)
Projected from a reference pathway through KEGG orthologs, so not all of it need apply to this organism.

## Reaction sequence 1
1) L-Serine <=> O-Acetyl-L-serine. L-Serine + Acetyl-CoA <=> O-Acetyl-L-serine + CoA (R00586, EC 2.3.1.30). Catalysed by serine O-acetyltransferase: Spith_0228.
2) O-Acetyl-L-serine + Hydrogen sulfide => L-Cysteine. O-Acetyl-L-serine + Hydrogen sulfide <=> L-Cysteine + Acetate (R00897, EC 2.5.1.47). Catalysed by cysteine synthase: Spith_0866, Spith_0886.

## Reaction sequence 2 (genes listed for only part of it)
1) L-Aspartate => 4-Phospho-L-aspartate. ATP + L-Aspartate <=> ADP + 4-Phospho-L-aspartate (R00480, EC 2.7.2.4). Catalysed by aspartate kinase: Spith_0053, Spith_0568.
2) 4-Phospho-L-aspartate => L-Aspartate 4-semialdehyde. L-Aspartate 4-semialdehyde + Orthophosphate + NADP+ <=> 4-Phospho-L-aspartate + NADPH + H+ (R02291, EC 1.2.1.11). Catalysed by aspartate-semialdehyde dehydrogenase: Spith_1966.
3) L-Aspartate 4-semialdehyde <=> L-Homoserine. L-Homoserine + NAD+ <=> L-Aspartate 4-semialdehyde + NADH + H+ (R01773, EC 1.1.1.3). Catalysed by homoserine dehydrogenase: Spith_0178. Alternatively: L-Homoserine + NADP+ <=> L-Aspartate 4-semialdehyde + NADPH + H+ (R01775, EC 1.1.1.3). Catalysed by homoserine dehydrogenase: Spith_0178.
4) L-Homoserine <=> O-Succinyl-L-homoserine. Succinyl-CoA + L-Homoserine <=> CoA + O-Succinyl-L-homoserine (R01777, EC 2.3.1.46). Catalysed by homoserine O-acetyltransferase/O-succinyltransferase: Spith_1383.
5) O-Succinyl-L-homoserine => L-Cystathionine. Reaction R03260. No gene is listed for this step.
6) From the product of step 3: L-Homoserine => O-Phospho-L-homoserine. Reaction R01771. No gene is listed for this step.
7) O-Phospho-L-homoserine => L-Cystathionine. Reaction R13363. No gene is listed for this step.
8) L-Cystathionine => L-Homocysteine. Reaction R01286. No gene is listed for this step.
9) L-Homocysteine => L-Methionine. 5-Methyltetrahydrofolate + L-Homocysteine <=> Tetrahydrofolate + L-Methionine (R00946, EC 2.1.1.13). Catalysed by 5-methyltetrahydrofolate--homocysteine methyltransferase: Spith_0199. Alternatively: 5-Methyltetrahydropteroyltri-L-glutamate + L-Homocysteine <=> Tetrahydropteroyltri-L-glutamate + L-Methionine (R04405, EC 2.1.1.14). Catalysed by 5-methyltetrahydropteroyltriglutamate--homocysteine methyltransferase: Spith_1727.

## Reaction sequence 3 (genes listed for only part of it)
1) L-Methionine => S-Adenosyl-L-methionine. Orthophosphate + Diphosphate + S-Adenosyl-L-methionine <=> ATP + L-Methionine + H2O (R00177, EC 2.5.1.6). Catalysed by S-adenosylmethionine synthetase: Spith_0013.
2) S-Adenosyl-L-methionine => S-Adenosyl-L-homocysteine. Reaction R04858. No gene is listed for this step.
3) S-Adenosyl-L-homocysteine => L-Homocysteine. S-Adenosyl-L-homocysteine + H2O <=> Adenosine + L-Homocysteine (R00192, EC 3.13.2.1). Catalysed by adenosylhomocysteinase: Spith_0012.
4) L-Serine + L-Homocysteine => L-Cystathionine. Reaction R01290. No gene is listed for this step.

## Further reactions
  5'-Methylthioadenosine => 5-Methylthio-D-ribose. 5'-Methylthioadenosine + H2O <=> Adenine + 5-Methylthio-D-ribose (R01401, EC 3.2.2.9). Catalysed by adenosylhomocysteine nucleosidase: Spith_0889.
  5'-Methylthioadenosine => S-Methyl-5-thio-D-ribose 1-phosphate. 5'-Methylthioadenosine + Orthophosphate <=> Adenine + S-Methyl-5-thio-D-ribose 1-phosphate (R01402, EC 2.4.2.28). Catalysed by purine-nucleoside/S-methyl-5'-thioadenosine phosphorylase / adenosine deaminase: Spith_1047.
  S-Adenosyl-L-homocysteine => S-Ribosyl-L-homocysteine. S-Adenosyl-L-homocysteine + H2O <=> S-Ribosyl-L-homocysteine + Adenine (R00194, EC 3.2.2.9). Catalysed by adenosylhomocysteine nucleosidase: Spith_0889.
  Methanethiol => L-Methionine. O-Acetyl-L-homoserine + Methanethiol <=> L-Methionine + Acetate (R00651, EC 2.5.1.49). Catalysed by O-acetylhomoserine (thiol)-lyase: Spith_0867, Spith_1686.
  L-Homoserine => O-Acetyl-L-homoserine. Acetyl-CoA + L-Homoserine <=> CoA + O-Acetyl-L-homoserine (R01776, EC 2.3.1.31). Catalysed by homoserine O-acetyltransferase/O-succinyltransferase: Spith_1383.
  O-Acetyl-L-homoserine => L-Homocysteine. O-Acetyl-L-homoserine + Hydrogen sulfide <=> L-Homocysteine + Acetate (R01287, EC 2.5.1.49). Catalysed by O-acetylhomoserine (thiol)-lyase: Spith_0867, Spith_1686.
  O-Acetyl-L-homoserine => L-Homocysteine. O-Acetyl-L-homoserine + Thiosulfate + Thioredoxin + H+ <=> L-Homocysteine + Sulfite + Thioredoxin disulfide + Acetate (R02026). Catalysed by O-acetylhomoserine (thiol)-lyase: Spith_0867, Spith_1686.
  2-Oxobutanoate <=> (S)-2-Aminobutanoate. (S)-2-Aminobutanoate + 2-Oxoglutarate <=> 2-Oxobutanoate + L-Glutamate (R10991, EC 2.6.1.42). Catalysed by branched-chain amino acid aminotransferase: Spith_0162.
  O-Phospho-L-serine <=> 3-Phosphonooxypyruvate. O-Phospho-L-serine + 2-Oxoglutarate <=> 3-Phosphonooxypyruvate + L-Glutamate (R04173, EC 2.6.1.52). Catalysed by phosphoserine aminotransferase: Spith_0138.
  3-Phosphonooxypyruvate <=> 3-Phospho-D-glycerate. 3-Phospho-D-glycerate + NAD+ <=> 3-Phosphonooxypyruvate + NADH + H+ (R01513, EC 1.1.1.95). Catalysed by D-3-phosphoglycerate dehydrogenase / 2-oxoglutarate reductase: Spith_0137, Spith_0389.
  O-Phospho-L-serine => L-Cysteine. O-Phospho-L-serine + Hydrogen sulfide <=> L-Cysteine + Orthophosphate (R07274, EC 2.5.1.47). Catalysed by cysteine synthase: Spith_0866, Spith_0886.

Name of this pathway: Cysteine and methionine metabolism - Winmispira thermophila DSM 6578
KEGG pathway stq00270
Class: Metabolism > Amino acid metabolism

Cysteine and methionine are sulfur-containing amino acids. Cysteine is synthesized from serine through different pathways in different organism groups. In bacteria and plants, cysteine is converted from serine (via acetylserine) by transfer of hydrogen sulfide. In animals, methionine-derived homocysteine is used as sulfur source and its condensation product with serine (cystathionine) is converted to cysteine. Cysteine is metabolized to pyruvate in multiple routes. Methionine is an essential amino acid, which animals cannot synthesize. In bacteria and plants, methionine is synthesized from aspartate. S-Adenosylmethionine (SAM), synthesized from methionine and ATP, is a methyl group donor in many important transfer reactions including DNA methylation for regulation of gene expression. SAM may also be used to regenerate methionine in the methionine salvage pathway.

## Modules complete in this genome
  Cysteine biosynthesis, serine => cysteine (M00021)
